# Cobalamin transport and metabolism - Winogradskyella sp. J14-2
KEGG pathway wij04980
Organism: Winogradskyella sp. J14-2 (Prokaryotes > Bacteria > Bacteroidota > Winogradskyella)
Genes are placed on KEGG's reference pathway by orthology. The organism may not use every step.
Class: Organismal Systems > Digestive system

## Interactions and regulation (reference wiring, genes placed by orthology)
Key: -> activation, -| inhibition, => induced expression, =| repressed expression, --- binding, -+- dissociation, ..> indirect effect, -/- lost interaction, ... state change.
BWZ20_04295 [MMAB] -> Cob(II)alamin (binding/association)
Cobamide coenzyme -> BWZ20_13475 [MUT]/BWZ20_13480 [MUT]
Cobamide coenzyme --- BWZ20_04345 [MMAA]
BWZ20_04345 [MMAA] --- BWZ20_13475 [MUT]/BWZ20_13480 [MUT]

## Genes
BWZ20_04295: ATP:cob(I)alamin adenosyltransferase [K00798; EC 2.5.1.17]
BWZ20_04345: ATPase/protein kinase [K07588; EC 3.6.5.-]
BWZ20_13475: methylmalonyl-CoA mutase [K01847; EC 5.4.99.2]
BWZ20_13480: methylmalonyl-CoA mutase [K01847; EC 5.4.99.2]
